AGORA 1.03 Bacillus flexus 27Col1.1E: Glutamate metabolism
Organism: Bacillus flexus 27Col1.1E
10 reactions and 18 genes.

- 1-Pyrroline-5-carboxylate + 2 Water + Nicotinamide adenine dinucleotide → L-glutamate(1-) + proton + Nicotinamide adenine dinucleotide - reduced in the cytosol. 1-pyrroline-5-carboxylate dehydrogenase (EC 1.2.1.88, 1.5.1.12), encoded by g.209156.CDS.1907 or g.209156.CDS.4255 or g.209156.CDS.1734 or g.209156.CDS.3050.
- 4-Aminobutanoate + 2-Oxoglutarate ⇌ L-glutamate(1-) + Succinic semialdehyde in the cytosol. 4-aminobutyrate transaminase, encoded by g.209156.CDS.2335 or g.209156.CDS.1632.
- ATP + L-glutamate(1-) + Ammonium → ADP + L-glutamine + proton + hydrogenphosphate in the cytosol. Glutamine Synthetase (EC 6.3.1.2), encoded by g.209156.CDS.1635.
- L-glutamine + Water → L-glutamate(1-) + Ammonium in the cytosol. glutaminase (EC 1.4.1.13, 1.4.7.1, 3.5.1.2), encoded by g.209156.CDS.1442.
- L-glutamate(1-) + proton → 4-Aminobutanoate + carbon dioxide in the cytosol. Glutamate Decarboxylase (EC 4.1.1.15), encoded by g.209156.CDS.3385 or (g.209156.CDS.5725 or g.209156.CDS.626).
- L-glutamate(1-) + Water + Nicotinamide adenine dinucleotide → 2-Oxoglutarate + proton + Nicotinamide adenine dinucleotide - reduced + Ammonium in the cytosol. glutamate dehydrogenase (NAD) (EC 1.4.1.2, 1.4.1.3, 1.4.1.4), encoded by g.209156.CDS.1583 or g.209156.CDS.3297.
- 2-Oxoglutarate + D-alanine ⇌ D-Glutamate + pyruvate in the cytosol. D-alanine transaminase (EC 2.6.1.21), encoded by g.209156.CDS.1456.
- D-Glutamate ⇌ L-glutamate(1-) in the cytosol. glutamate racemase (EC 5.1.1.3), encoded by g.209156.CDS.2887 or g.209156.CDS.4721.
- 2 L-glutamate(1-) + Nicotinamide adenine dinucleotide phosphate ⇌ 2-Oxoglutarate + L-glutamine + proton + Nicotinamide adenine dinucleotide phosphate - reduced in the cytosol. L-Glutamate:NADP+ oxidoreductase (transaminating), encoded by g.209156.CDS.4495 and g.209156.CDS.4374.
- L-Glutamate 5-semialdehyde + Water + Nicotinamide adenine dinucleotide → L-glutamate(1-) + 2 proton + Nicotinamide adenine dinucleotide - reduced in the cytosol. 1-pyrroline-5-carboxylate dehydrogenase (EC 1.2.1.88, 1.5.1.12), encoded by g.209156.CDS.4255 or g.209156.CDS.1907 or g.209156.CDS.3050 or g.209156.CDS.1734.